Hyphomicrobium-nitrativorans (paromita98/RECONSTRUCTION-OF-GENOME-SCALE-METABOLIC-MODEL): mannitol degradation II
Organism: Hyphomicrobium nitrativorans
3 reactions and 2 genes.

1. ATP:D-mannose 6-phosphotransferase (rxn00975_c0), EC 2.7.1.7
   ATP + D-Mannose → H+ + ADP + D-mannose-6-phosphate  (cytosol)
   Genes: NC_022997_1_2110742_2109855

2. D-mannose-6-phosphate aldose-ketose-isomerase (rxn00559_c0), EC 5.3.1.8
   D-mannose-6-phosphate ⇌ D-fructose-6-phosphate  (cytosol)
   Genes: NC_022997_1_951784_950369

3. D-mannose-6-phosphate aldose-ketose-isomerase (rxn15270_c0), EC 5.3.1.8
   D-mannose-6-phosphate ⇌ 6-O-phosphonato-beta-D-fructofuranose  (cytosol)
   Genes: NC_022997_1_951784_950369